EMBL GEMs Arthrobacter castelli DSM 16402: Oxidative Phosphorylation
Organism: Arthrobacter castelli DSM 16402
20 reactions and 34 genes.
The model file names no subsystems; reactions are grouped by the subsystem or pathway that their identifiers have in BiGG, VMH, KEGG or MetaCyc, so a group may be only a fragment of its pathway.

1. Cytochrome oxidase bd (ubiquinol-8: 2 protons) (CYTBD)
   2 H+ [cytosol] + 0.5 O2 [cytosol] + Ubiquinol-8 [cytosol] => H2O [cytosol] + Ubiquinone-8 [cytosol] + 2 H+ [extracellular space]
   Genes: WP_026820148.1 and WP_026820149.1 and WP_051298915.1 and WP_051299355.1

2. Glucose dehydrogenase (ubiquinone-8 as acceptor) (periplasm) (GLCDpp)
   Ubiquinone-8 [cytosol] + D-Glucose [periplasm] + H2O [periplasm] => Ubiquinol-8 [cytosol] + D-Gluconate [periplasm] + H+ [periplasm]
   Genes: WP_035767911.1

3. L-Lactate dehydrogenase (ubiquinone) (L_LACD2), EC 1.1.2.3
   L-Lactate + Ubiquinone-8 => Pyruvate + Ubiquinol-8  (cytosol)
   Genes: WP_026819202.1 or WP_051299170.1

4. Pyruvate oxidase (POX)
   H2O + Pyruvate + Ubiquinone-8 => Acetate + CO2 + Ubiquinol-8  (cytosol)
   Genes: WP_026819732.1

5. NADH dehydrogenase (ubiquinone-8 ) (NADH5)
   H+ + NADH + Ubiquinone-8 => NAD+ + Ubiquinol-8  (cytosol)
   Genes: WP_026820981.1 or WP_035769744.1

6. NADH dehydrogenase (demethylmenaquinone-8 & 0 protons) (NADH9)
   2-Demethylmenaquinone 8 + H+ + NADH => 2-Demethylmenaquinol 8 + NAD+  (cytosol)
   Genes: WP_026820981.1

7. NADPH Quinone Reductase (Ubiquinone-8) (NADPHQR2)
   H+ + NADPH + Ubiquinone-8 => NADP+ + Ubiquinol-8  (cytosol)
   Genes: WP_026820713.1 or WP_035768244.1 or WP_081416771.1

8. NADPH Quinone Reductase (2-Demethylmenaquinone-8) (NADPHQR4)
   2-Demethylmenaquinone 8 + H+ + NADPH => 2-Demethylmenaquinol 8 + NADP+  (cytosol)
   Genes: WP_081416771.1

9. NAD transhydrogenase (NADTRHD), EC 1.6.1.3
   NAD+ + NADPH => NADH + NADP+  (cytosol)
   Genes: WP_026820332.1 or (WP_026818602.1 and WP_026818604.1 and WP_035768391.1)

10. Nitrate reductase (Ubiquinol-8) (NO3R1)
   2 H+ [cytosol] + Nitrate [cytosol] + Ubiquinol-8 [cytosol] => H2O [cytosol] + Nitrite [cytosol] + Ubiquinone-8 [cytosol] + 2 H+ [extracellular space]
   Genes: WP_026819081.1 and WP_026819083.1 and WP_051298818.1 and WP_081416516.1

11. Nitrite Reductase (NADH) (NTRIR2x), EC 1.7.1.4
   5 H+ + 3 NADH + Nitrite => 2 H2O + 3 NAD+ + Ammonium  (cytosol)
   Genes: WP_051299254.1 and WP_081416678.1

12. QRr
   H+ + NADPH + Ubiquinone => NADP+ + Ubiquinol  (cytosol)
   Genes: WP_026819337.1

13. Succinate dehydrogenase (irreversible) (SUCDi)
   Ubiquinone-8 + Succinate => Fumarate + Ubiquinol-8  (cytosol)

14. Thioredoxin reductase (NADPH) (TRDR), EC 1.8.1.9
   H+ + NADPH + Oxidized thioredoxin => NADP+ + Reduced thioredoxin  (cytosol)
   Genes: WP_026817899.1 or WP_026818781.1 or WP_051299456.1

15. CYO1a
   2 H+ [cytosol] + 2 Ferricytochrome c [cytosol] + Ubiquinol [cytosol] => 2 H+ [extracellular space] + 2 Ferrocytochrome c C42H53FeN8O6S2 [cytosol] + Ubiquinone [cytosol]
   Genes: WP_026818427.1 and WP_026818428.1 and WP_026818429.1

16. CYO1b
   0.5 O2 + 2 Ferrocytochrome c C42H53FeN8O6S2 => H2O + 2 Ferricytochrome c  (cytosol)
   Genes: WP_026818422.1 and WP_026818423.1 and WP_026818430.1 and WP_026818508.1

17. L-Lactate dehydrogenase (menaquinone) (L_LACD3), EC 1.1.2.3
   L-Lactate + Menaquinone 8 => Menaquinol 8 + Pyruvate  (cytosol)
   Genes: WP_026819202.1 or WP_051299170.1

18. Nitrate reductase (Menaquinol-8) (NO3R2)
   2 H+ [cytosol] + Menaquinol 8 [cytosol] + Nitrate [cytosol] => H2O [cytosol] + Menaquinone 8 [cytosol] + Nitrite [cytosol] + 2 H+ [extracellular space]
   Genes: WP_026819081.1 and WP_026819083.1 and WP_051298818.1 and WP_081416516.1

19. NADH dehydrogenase (menaquinone-8 & 0 protons) (NADH10)
   H+ + Menaquinone 8 + NADH => Menaquinol 8 + NAD+  (cytosol)
   Genes: WP_026820981.1

20. NADPH Quinone Reductase (Menaquinone-8) (NADPHQR3)
   H+ + Menaquinone 8 + NADPH => Menaquinol 8 + NADP+  (cytosol)
   Genes: WP_081416771.1

Genes: WP_026818427.1, WP_026818428.1, WP_026818429.1, WP_026818422.1, WP_026818423.1, WP_026818430.1, WP_026818508.1, WP_026820148.1, WP_026820149.1, WP_051298915.1, WP_051299355.1, WP_035767911.1, WP_026819202.1, WP_051299170.1, WP_026820981.1, WP_035769744.1, WP_026820713.1, WP_035768244.1, WP_081416771.1, WP_026820332.1, WP_026818602.1, WP_026818604.1, WP_035768391.1, WP_026819081.1, WP_026819083.1, WP_051298818.1, WP_081416516.1, WP_051299254.1, WP_081416678.1, WP_026819732.1, WP_026819337.1, WP_026817899.1, WP_026818781.1, WP_051299456.1